A KEGG organism pathway
Organism: Pelosinus sp. UFO1 (Prokaryotes > Bacteria > other Bacillota > Pelosinus) (part 1 of 2)
Genes are placed on KEGG's reference pathway by orthology. The organism may not use every step.

[Reaction sequence 1]
(1) Pyruvate <=> (S)-2-Acetolactate. (S)-2-Acetolactate + CO2 <=> 2 Pyruvate (R00226, EC 2.2.1.6). Catalysed by acetolactate synthase I/II/III large subunit: UFO1_3302, UFO1_4183, UFO1_4274; acetolactate synthase I/III small subunit: UFO1_3301, UFO1_4278.
(2) (S)-2-Acetolactate <=> 3-Hydroxy-3-methyl-2-oxobutanoic acid (R05071, EC 1.1.1.86). Catalysed by ketol-acid reductoisomerase: UFO1_4277.
(3) 3-Hydroxy-3-methyl-2-oxobutanoic acid <=> (R)-2,3-Dihydroxy-3-methylbutanoate. (R)-2,3-Dihydroxy-3-methylbutanoate + NADP+ <=> 3-Hydroxy-3-methyl-2-oxobutanoic acid + NADPH + H+ (R04440, EC 1.1.1.86). Catalysed by ketol-acid reductoisomerase: UFO1_4277.
  Alternative to steps 2-3: (S)-2-Acetolactate => (R)-2,3-Dihydroxy-3-methylbutanoate. (R)-2,3-Dihydroxy-3-methylbutanoate + NADP+ <=> (S)-2-Acetolactate + NADPH + H+ (R04439, EC 1.1.1.86). Catalysed by ketol-acid reductoisomerase: UFO1_4277.
(4) (R)-2,3-Dihydroxy-3-methylbutanoate <=> 3-Methyl-2-oxobutanoic acid. (R)-2,3-Dihydroxy-3-methylbutanoate <=> 3-Methyl-2-oxobutanoic acid + H2O (R04441, EC 4.2.1.9). Catalysed by dihydroxy-acid dehydratase: UFO1_0360, UFO1_3829, UFO1_4418, UFO1_4782.
(5) 3-Methyl-2-oxobutanoic acid <=> L-Valine. L-Valine + 2-Oxoglutarate <=> 3-Methyl-2-oxobutanoic acid + L-Glutamate (R01214, EC 2.6.1.42). Catalysed by branched-chain amino acid aminotransferase: UFO1_0621, UFO1_4578.
(6) New starting compound: 2-Oxobutanoate <=> (S)-2-Aceto-2-hydroxybutanoate. Pyruvate + 2-Oxobutanoate <=> (S)-2-Aceto-2-hydroxybutanoate + CO2 (R08648, EC 2.2.1.6). Catalysed by acetolactate synthase I/II/III large subunit: UFO1_3302, UFO1_4183, UFO1_4274; acetolactate synthase I/III small subunit: UFO1_3301, UFO1_4278.
(7) (S)-2-Aceto-2-hydroxybutanoate <=> (R)-3-Hydroxy-3-methyl-2-oxopentanoate (R05069, EC 1.1.1.86). Catalysed by ketol-acid reductoisomerase: UFO1_4277.
(8) (R)-3-Hydroxy-3-methyl-2-oxopentanoate <=> (R)-2,3-Dihydroxy-3-methylpentanoate. (R)-2,3-Dihydroxy-3-methylpentanoate + NADP+ <=> (R)-3-Hydroxy-3-methyl-2-oxopentanoate + NADPH + H+ (R05068, EC 1.1.1.86). Catalysed by ketol-acid reductoisomerase: UFO1_4277.
(9) (R)-2,3-Dihydroxy-3-methylpentanoate <=> (S)-3-Methyl-2-oxopentanoic acid. (R)-2,3-Dihydroxy-3-methylpentanoate <=> (S)-3-Methyl-2-oxopentanoic acid + H2O (R05070, EC 4.2.1.9). Catalysed by dihydroxy-acid dehydratase: UFO1_0360, UFO1_3829, UFO1_4418, UFO1_4782.
(10) (S)-3-Methyl-2-oxopentanoic acid <=> L-Isoleucine. L-Isoleucine + 2-Oxoglutarate <=> (S)-3-Methyl-2-oxopentanoic acid + L-Glutamate (R02199, EC 2.6.1.42). Catalysed by branched-chain amino acid aminotransferase: UFO1_0621, UFO1_4578.

[Reaction sequence 2]
(1) 5-Phospho-alpha-D-ribose 1-diphosphate <=> 1-(5-Phospho-D-ribosyl)-ATP. 1-(5-Phospho-D-ribosyl)-ATP + Diphosphate <=> ATP + 5-Phospho-alpha-D-ribose 1-diphosphate (R01071, EC 2.4.2.17). Catalysed by ATP phosphoribosyltransferase: UFO1_1372; ATP phosphoribosyltransferase regulatory subunit: UFO1_1369.
(2) 1-(5-Phospho-D-ribosyl)-ATP <=> Phosphoribosyl-AMP. 1-(5-Phospho-D-ribosyl)-ATP + H2O <=> Phosphoribosyl-AMP + Diphosphate (R04035, EC 3.6.1.31). Catalysed by phosphoribosyl-AMP cyclohydrolase / phosphoribosyl-ATP pyrophosphohydrolase: UFO1_1379.
(3) Phosphoribosyl-AMP <=> 5-(5-Phospho-D-ribosylaminoformimino)-1-(5-phosphoribosyl)-imidazole-4-carboxamide. Phosphoribosyl-AMP + H2O <=> 5-(5-Phospho-D-ribosylaminoformimino)-1-(5-phosphoribosyl)-imidazole-4-carboxamide (R04037, EC 3.5.4.19). Catalysed by phosphoribosyl-AMP cyclohydrolase / phosphoribosyl-ATP pyrophosphohydrolase: UFO1_1379.
(4) 5-(5-Phospho-D-ribosylaminoformimino)-1-(5-phosphoribosyl)-imidazole-4-carboxamide <=> N-(5'-Phospho-D-1'-ribulosylformimino)-5-amino-1-(5''-phospho-D-ribosyl)-4-imidazolecarboxamide (R04640, EC 5.3.1.16). Catalysed by phosphoribosylformimino-5-aminoimidazole carboxamide ribotide isomerase: UFO1_1377.
(5) N-(5'-Phospho-D-1'-ribulosylformimino)-5-amino-1-(5''-phospho-D-ribosyl)-4-imidazolecarboxamide <=> D-erythro-1-(Imidazol-4-yl)glycerol 3-phosphate. N-(5'-Phospho-D-1'-ribulosylformimino)-5-amino-1-(5''-phospho-D-ribosyl)-4-imidazolecarboxamide + L-Glutamine <=> D-erythro-1-(Imidazol-4-yl)glycerol 3-phosphate + 1-(5'-Phosphoribosyl)-5-amino-4-imidazolecarboxamide + L-Glutamate (R04558, EC 4.3.2.10). Catalysed by imidazole glycerol-phosphate synthase subunit HisF: UFO1_1378; imidazole glycerol-phosphate synthase subunit HisH: UFO1_1376.
(6) D-erythro-1-(Imidazol-4-yl)glycerol 3-phosphate <=> 3-(Imidazol-4-yl)-2-oxopropyl phosphate. D-erythro-1-(Imidazol-4-yl)glycerol 3-phosphate <=> 3-(Imidazol-4-yl)-2-oxopropyl phosphate + H2O (R03457, EC 4.2.1.19). Catalysed by imidazoleglycerol-phosphate dehydratase: UFO1_1375.
(7) 3-(Imidazol-4-yl)-2-oxopropyl phosphate <=> L-Histidinol phosphate. L-Histidinol phosphate + 2-Oxoglutarate <=> 3-(Imidazol-4-yl)-2-oxopropyl phosphate + L-Glutamate (R03243, EC 2.6.1.9). Catalysed by histidinol-phosphate aminotransferase: UFO1_1374.
(8) L-Histidinol phosphate <=> L-Histidinol. L-Histidinol phosphate + H2O <=> L-Histidinol + Orthophosphate (R03013, EC 3.1.3.15). Catalysed by histidinol-phosphatase (PHP family): UFO1_1363.
(9) L-Histidinol <=> L-Histidinal. L-Histidinol + NAD+ <=> L-Histidinal + NADH + H+ (R03012, EC 1.1.1.23). Catalysed by histidinol dehydrogenase: UFO1_1373.
(10) L-Histidinal <=> L-Histidine. L-Histidinal + H2O + NAD+ <=> L-Histidine + NADH + H+ (R01163, EC 1.1.1.23). Catalysed by histidinol dehydrogenase: UFO1_1373.

[Reaction sequence 3]
(1) D-Glyceraldehyde 3-phosphate + Pyruvate <=> 1-Deoxy-D-xylulose 5-phosphate. Pyruvate + D-Glyceraldehyde 3-phosphate <=> 1-Deoxy-D-xylulose 5-phosphate + CO2 (R05636, EC 2.2.1.7). Catalysed by 1-deoxy-D-xylulose-5-phosphate synthase: UFO1_1959.
(2) 1-Deoxy-D-xylulose 5-phosphate <=> 2-C-Methyl-D-erythritol 4-phosphate. 2-C-Methyl-D-erythritol 4-phosphate + NADP+ <=> 1-Deoxy-D-xylulose 5-phosphate + NADPH + H+ (R05688, EC 1.1.1.267). Catalysed by 1-deoxy-D-xylulose-5-phosphate reductoisomerase: UFO1_2540.
(3) 2-C-Methyl-D-erythritol 4-phosphate <=> 4-(Cytidine 5'-diphospho)-2-C-methyl-D-erythritol. 2-C-Methyl-D-erythritol 4-phosphate + CTP <=> 4-(Cytidine 5'-diphospho)-2-C-methyl-D-erythritol + Diphosphate (R05633, EC 2.7.7.60). Catalysed by 2-C-methyl-D-erythritol 4-phosphate cytidylyltransferase / 2-C-methyl-D-erythritol 2,4-cyclodiphosphate synthase: UFO1_0537.
(4) 4-(Cytidine 5'-diphospho)-2-C-methyl-D-erythritol <=> 2-Phospho-4-(cytidine 5'-diphospho)-2-C-methyl-D-erythritol. 4-(Cytidine 5'-diphospho)-2-C-methyl-D-erythritol + ATP <=> 2-Phospho-4-(cytidine 5'-diphospho)-2-C-methyl-D-erythritol + ADP (R05634, EC 2.7.1.148). Catalysed by 4-diphosphocytidyl-2-C-methyl-D-erythritol kinase: UFO1_4304.
(5) 2-Phospho-4-(cytidine 5'-diphospho)-2-C-methyl-D-erythritol <=> 2-C-Methyl-D-erythritol 2,4-cyclodiphosphate. 2-Phospho-4-(cytidine 5'-diphospho)-2-C-methyl-D-erythritol <=> 2-C-Methyl-D-erythritol 2,4-cyclodiphosphate + CMP (R05637, EC 4.6.1.12). Catalysed by 2-C-methyl-D-erythritol 4-phosphate cytidylyltransferase / 2-C-methyl-D-erythritol 2,4-cyclodiphosphate synthase: UFO1_0537.
(6) 2-C-Methyl-D-erythritol 2,4-cyclodiphosphate <=> 1-Hydroxy-2-methyl-2-butenyl 4-diphosphate. 2-C-Methyl-D-erythritol 2,4-cyclodiphosphate + 2 Reduced ferredoxin <=> 1-Hydroxy-2-methyl-2-butenyl 4-diphosphate + H2O + 2 Oxidized ferredoxin (R08689, EC 1.17.7.1). Catalysed by (E)-4-hydroxy-3-methylbut-2-enyl-diphosphate synthase: UFO1_2538. Alternatively: 1-Hydroxy-2-methyl-2-butenyl 4-diphosphate + H2O + Oxidized flavodoxin <=> 2-C-Methyl-D-erythritol 2,4-cyclodiphosphate + Reduced flavodoxin (R10859, EC 1.17.7.3). Catalysed by (E)-4-hydroxy-3-methylbut-2-enyl-diphosphate synthase: UFO1_2538.
(7) 1-Hydroxy-2-methyl-2-butenyl 4-diphosphate <=> Isopentenyl diphosphate. 1-Hydroxy-2-methyl-2-butenyl 4-diphosphate + 2 Reduced ferredoxin + 2 H+ <=> Isopentenyl diphosphate + 2 Oxidized ferredoxin + H2O (R05884, EC 1.17.7.4). Catalysed by 4-hydroxy-3-methylbut-2-en-1-yl diphosphate reductase: UFO1_2023.
(8) Isopentenyl diphosphate <=> Dimethylallyl diphosphate (R01123, EC 5.3.3.2). Catalysed by isopentenyl-diphosphate Delta-isomerase: UFO1_2024.

[Reaction sequence 4]
(1) L-Aspartate <=> 4-Phospho-L-aspartate. ATP + L-Aspartate <=> ADP + 4-Phospho-L-aspartate (R00480, EC 2.7.2.4). Catalysed by aspartate kinase: UFO1_0969, UFO1_2183.
(2) 4-Phospho-L-aspartate <=> L-Aspartate 4-semialdehyde. L-Aspartate 4-semialdehyde + Orthophosphate + NADP+ <=> 4-Phospho-L-aspartate + NADPH + H+ (R02291, EC 1.2.1.11). Catalysed by aspartate-semialdehyde dehydrogenase: UFO1_2184.
(3) L-Aspartate 4-semialdehyde <=> (2S,4S)-4-Hydroxy-2,3,4,5-tetrahydrodipicolinate. L-Aspartate 4-semialdehyde + Pyruvate <=> (2S,4S)-4-Hydroxy-2,3,4,5-tetrahydrodipicolinate + H2O (R10147, EC 4.3.3.7). Catalysed by 4-hydroxy-tetrahydrodipicolinate synthase: UFO1_2182, UFO1_3737, UFO1_4667, UFO1_4759.
(4) (2S,4S)-4-Hydroxy-2,3,4,5-tetrahydrodipicolinate <=> 2,3,4,5-Tetrahydrodipicolinate. 2,3,4,5-Tetrahydrodipicolinate + NAD+ + H2O <=> (2S,4S)-4-Hydroxy-2,3,4,5-tetrahydrodipicolinate + NADH + H+ (R04198, EC 1.17.1.8). Catalysed by 4-hydroxy-tetrahydrodipicolinate reductase: UFO1_2185, UFO1_2739, UFO1_4672. Alternatively: 2,3,4,5-Tetrahydrodipicolinate + NADP+ + H2O <=> (2S,4S)-4-Hydroxy-2,3,4,5-tetrahydrodipicolinate + NADPH + H+ (R04199, EC 1.17.1.8). Catalysed by 4-hydroxy-tetrahydrodipicolinate reductase: UFO1_2185, UFO1_2739, UFO1_4672.
(5) 2,3,4,5-Tetrahydrodipicolinate <=> LL-2,6-Diaminoheptanedioate. LL-2,6-Diaminoheptanedioate + 2-Oxoglutarate <=> 2,3,4,5-Tetrahydrodipicolinate + L-Glutamate + H2O (R07613, EC 2.6.1.83). Catalysed by LL-diaminopimelate aminotransferase: UFO1_0050, UFO1_3861.
(6) LL-2,6-Diaminoheptanedioate <=> meso-2,6-Diaminoheptanedioate (R02735, EC 5.1.1.7). Catalysed by diaminopimelate epimerase: UFO1_1728, UFO1_2400.
(7) meso-2,6-Diaminoheptanedioate <=> L-Lysine. meso-2,6-Diaminoheptanedioate <=> L-Lysine + CO2 (R00451, EC 4.1.1.20). Catalysed by diaminopimelate decarboxylase: UFO1_0996.

[Reaction sequence 5]
(1) Chorismate <=> Anthranilate. Chorismate + Ammonia <=> Anthranilate + Pyruvate + H2O (R00985, EC 4.1.3.27). Catalysed by anthranilate synthase component I: UFO1_2793; anthranilate synthase component II: UFO1_2792. Alternatively: Chorismate + L-Glutamine <=> Anthranilate + Pyruvate + L-Glutamate (R00986, EC 4.1.3.27). Catalysed by anthranilate synthase component I: UFO1_2793; anthranilate synthase component II: UFO1_2792.
(2) Anthranilate <=> N-(5-Phospho-D-ribosyl)anthranilate. N-(5-Phospho-D-ribosyl)anthranilate + Diphosphate <=> Anthranilate + 5-Phospho-alpha-D-ribose 1-diphosphate (R01073, EC 2.4.2.18). Catalysed by anthranilate phosphoribosyltransferase: UFO1_2798.
(3) N-(5-Phospho-D-ribosyl)anthranilate <=> 1-(2-Carboxyphenylamino)-1-deoxy-D-ribulose 5-phosphate (R03509, EC 5.3.1.24). Catalysed by phosphoribosylanthranilate isomerase: UFO1_2797.
(4) 1-(2-Carboxyphenylamino)-1-deoxy-D-ribulose 5-phosphate <=> Indoleglycerol phosphate. 1-(2-Carboxyphenylamino)-1-deoxy-D-ribulose 5-phosphate <=> Indoleglycerol phosphate + CO2 + H2O (R03508, EC 4.1.1.48). Catalysed by indole-3-glycerol phosphate synthase: UFO1_2796.
(5) Indoleglycerol phosphate <=> L-Tryptophan. L-Serine + Indoleglycerol phosphate <=> L-Tryptophan + D-Glyceraldehyde 3-phosphate + H2O (R02722, EC 4.2.1.20). Catalysed by tryptophan synthase alpha chain: UFO1_2794; tryptophan synthase beta chain: UFO1_2795.

[Reaction sequence 6]
(1) L-Aspartate <=> 4-Phospho-L-aspartate. Reaction R00480 (UFO1_0969, UFO1_2183), as in step 1 of reaction sequence 4.
(2) 4-Phospho-L-aspartate <=> L-Aspartate 4-semialdehyde. Reaction R02291 (UFO1_2184), as in step 2 of reaction sequence 4.
(3) L-Aspartate 4-semialdehyde <=> L-Homoserine. L-Homoserine + NAD+ <=> L-Aspartate 4-semialdehyde + NADH + H+ (R01773, EC 1.1.1.3). Catalysed by homoserine dehydrogenase: UFO1_2033. Alternatively: L-Homoserine + NADP+ <=> L-Aspartate 4-semialdehyde + NADPH + H+ (R01775, EC 1.1.1.3). Catalysed by homoserine dehydrogenase: UFO1_2033.
(4) L-Homoserine <=> O-Phospho-L-homoserine. ATP + L-Homoserine <=> ADP + O-Phospho-L-homoserine (R01771, EC 2.7.1.39). Catalysed by homoserine kinase: UFO1_2034.
(5) O-Phospho-L-homoserine <=> L-Threonine. O-Phospho-L-homoserine + H2O <=> L-Threonine + Orthophosphate (R01466, EC 4.2.3.1). Catalysed by threonine synthase: UFO1_2129, UFO1_2622.

[Reaction sequence 7]
(1) 3-Methyl-2-oxobutanoic acid + Acetyl-CoA <=> alpha-Isopropylmalate. alpha-Isopropylmalate + CoA <=> Acetyl-CoA + 3-Methyl-2-oxobutanoic acid + H2O (R01213, EC 2.3.3.13). Catalysed by 2-isopropylmalate synthase: UFO1_2312, UFO1_4276.
(2) alpha-Isopropylmalate <=> (2R,3S)-3-Isopropylmalate. alpha-Isopropylmalate <=> 2-Isopropylmaleate + H2O (R03968, EC 4.2.1.33). Catalysed by 3-isopropylmalate/(R)-2-methylmalate dehydratase large subunit: UFO1_0150, UFO1_0857, UFO1_0859; 3-isopropylmalate/(R)-2-methylmalate dehydratase small subunit: UFO1_0151, UFO1_0856, UFO1_0858. Then: (2R,3S)-3-Isopropylmalate <=> 2-Isopropylmaleate + H2O (R04001, EC 4.2.1.33). Catalysed by 3-isopropylmalate/(R)-2-methylmalate dehydratase large subunit: UFO1_0150, UFO1_0857, UFO1_0859; 3-isopropylmalate/(R)-2-methylmalate dehydratase small subunit: UFO1_0151, UFO1_0856, UFO1_0858.
(3) (2R,3S)-3-Isopropylmalate => 4-Methyl-2-oxopentanoate. (2R,3S)-3-Isopropylmalate + NAD+ <=> (2S)-2-Isopropyl-3-oxosuccinate + NADH + H+ (R04426, EC 1.1.1.85). Catalysed by 3-isopropylmalate dehydrogenase: UFO1_4275. Then: 4-Methyl-2-oxopentanoate + CO2 <=> (2S)-2-Isopropyl-3-oxosuccinate (R01652). Non-enzymatic.

[Reaction sequence 8]
(1) D-Glucose 1-phosphate <=> dTDP-glucose. dTTP + D-Glucose 1-phosphate <=> Diphosphate + dTDP-glucose (R02328, EC 2.7.7.24). Catalysed by glucose-1-phosphate thymidylyltransferase: UFO1_4170.
(2) dTDP-glucose <=> dTDP-4-oxo-6-deoxy-D-glucose. dTDP-glucose <=> dTDP-4-oxo-6-deoxy-D-glucose + H2O (R06513, EC 4.2.1.46). Catalysed by dTDP-glucose 4,6-dehydratase: UFO1_4171.
(3) dTDP-4-oxo-6-deoxy-D-glucose <=> dTDP-4-dehydro-beta-L-rhamnose (R06514, EC 5.1.3.13). Catalysed by dTDP-4-dehydrorhamnose 3,5-epimerase: UFO1_4169.
(4) dTDP-4-dehydro-beta-L-rhamnose <=> dTDP-L-rhamnose. dTDP-L-rhamnose + NADP+ <=> dTDP-4-dehydro-beta-L-rhamnose + NADPH + H+ (R02777, EC 1.1.1.133). Catalysed by dTDP-4-dehydrorhamnose reductase: UFO1_4172.

[Reaction sequence 9]
(1) Dimethylallyl diphosphate + Isopentenyl diphosphate <=> Geranyl diphosphate. Dimethylallyl diphosphate + Isopentenyl diphosphate <=> Diphosphate + Geranyl diphosphate (R01658, EC 2.5.1.1). Catalysed by geranylgeranyl diphosphate synthase, type II: UFO1_1957.
(2) Geranyl diphosphate + Isopentenyl diphosphate <=> trans,trans-Farnesyl diphosphate. Geranyl diphosphate + Isopentenyl diphosphate <=> Diphosphate + trans,trans-Farnesyl diphosphate (R02003, EC 2.5.1.10). Catalysed by geranylgeranyl diphosphate synthase, type II: UFO1_1957.
(3) trans,trans-Farnesyl diphosphate + Isopentenyl diphosphate <=> Geranylgeranyl diphosphate. trans,trans-Farnesyl diphosphate + Isopentenyl diphosphate <=> Diphosphate + Geranylgeranyl diphosphate (R02061, EC 2.5.1.29). Catalysed by geranylgeranyl diphosphate synthase, type II: UFO1_1957.

[Reaction sequence 10]
(1) Siroheme <=> 12,18-Didecarboxysiroheme. Siroheme <=> 12,18-Didecarboxysiroheme + 2 CO2 (R12000, EC 4.1.1.111). Catalysed by siroheme decarboxylase: UFO1_3026, UFO1_3027, UFO1_3410, UFO1_3411.
(2) 12,18-Didecarboxysiroheme <=> Fe-coproporphyrin III (R12001). Catalysed by Fe-coproporphyrin III synthase: UFO1_4340.
(3) Fe-coproporphyrin III <=> Heme. Fe-coproporphyrin III + 2 S-Adenosyl-L-methionine <=> Heme + 2 CO2 + 2 5'-Deoxyadenosine + 2 L-Methionine (R12002, EC 1.3.98.6). Catalysed by AdoMet-dependent heme synthase: UFO1_2676.

[Reaction sequence 11 (genes listed for only part of it)]
(1) GTP <=> 2,5-Diamino-6-(5-phospho-D-ribosylamino)pyrimidin-4(3H)-one. GTP + 4 H2O <=> Formate + 2,5-Diamino-6-(5-phospho-D-ribosylamino)pyrimidin-4(3H)-one + 2 Orthophosphate (R00425, EC 3.5.4.25). Catalysed by 3,4-dihydroxy 2-butanone 4-phosphate synthase / GTP cyclohydrolase II: UFO1_2376.
(2) 2,5-Diamino-6-(5-phospho-D-ribosylamino)pyrimidin-4(3H)-one <=> 5-Amino-6-(5'-phosphoribosylamino)uracil. 2,5-Diamino-6-(5-phospho-D-ribosylamino)pyrimidin-4(3H)-one + H2O <=> 5-Amino-6-(5'-phosphoribosylamino)uracil + Ammonia (R03459, EC 3.5.4.26). Catalysed by diaminohydroxyphosphoribosylaminopyrimidine deaminase / 5-amino-6-(5-phosphoribosylamino)uracil reductase: UFO1_2378.
(3) 5-Amino-6-(5'-phosphoribosylamino)uracil <=> 5-Amino-6-(5'-phospho-D-ribitylamino)uracil. 5-Amino-6-(5'-phospho-D-ribitylamino)uracil + NADP+ <=> 5-Amino-6-(5'-phosphoribosylamino)uracil + NADPH + H+ (R03458, EC 1.1.1.193). Catalysed by diaminohydroxyphosphoribosylaminopyrimidine deaminase / 5-amino-6-(5-phosphoribosylamino)uracil reductase: UFO1_2378.
(4) 5-Amino-6-(5'-phospho-D-ribitylamino)uracil <=> 5-Amino-6-(1-D-ribitylamino)uracil. Reaction R07280. No gene is listed for this step.
(5) New starting compound: D-Ribulose 5-phosphate <=> L-3,4-Dihydroxybutan-2-one 4-phosphate. D-Ribulose 5-phosphate <=> L-3,4-Dihydroxybutan-2-one 4-phosphate + Formate (R07281, EC 4.1.99.12). Catalysed by 3,4-dihydroxy 2-butanone 4-phosphate synthase: UFO1_3000; 3,4-dihydroxy 2-butanone 4-phosphate synthase / GTP cyclohydrolase II: UFO1_2376.
(6) 5-Amino-6-(1-D-ribitylamino)uracil + L-3,4-Dihydroxybutan-2-one 4-phosphate <=> 6,7-Dimethyl-8-(D-ribityl)lumazine. 5-Amino-6-(1-D-ribitylamino)uracil + L-3,4-Dihydroxybutan-2-one 4-phosphate <=> 6,7-Dimethyl-8-(D-ribityl)lumazine + 2 H2O + Orthophosphate (R04457, EC 2.5.1.78). Catalysed by 6,7-dimethyl-8-ribityllumazine synthase: UFO1_2375.
(7) 6,7-Dimethyl-8-(D-ribityl)lumazine <=> Riboflavin. 2 6,7-Dimethyl-8-(D-ribityl)lumazine <=> Riboflavin + 5-Amino-6-(1-D-ribitylamino)uracil (R00066, EC 2.5.1.9). Catalysed by riboflavin synthase: UFO1_2377.
(8) Riboflavin <=> FMN. ATP + Riboflavin <=> ADP + FMN (R00549, EC 2.7.1.26). Catalysed by riboflavin kinase / FMN adenylyltransferase: UFO1_2196.
(9) FMN <=> FAD. ATP + FMN <=> Diphosphate + FAD (R00161, EC 2.7.7.2). Catalysed by riboflavin kinase / FMN adenylyltransferase: UFO1_2196.

[Reaction sequence 12 (genes listed for only part of it)]
(1) L-Glutamyl-tRNA(Glu) <=> (S)-4-Amino-5-oxopentanoate. L-Glutamyl-tRNA(Glu) + NADPH + H+ <=> (S)-4-Amino-5-oxopentanoate + tRNA(Glu) + NADP+ (R04109, EC 1.2.1.70). Catalysed by glutamyl-tRNA reductase: UFO1_0016.
(2) (S)-4-Amino-5-oxopentanoate <=> 5-Aminolevulinate. 5-Aminolevulinate <=> (S)-4-Amino-5-oxopentanoate (R02272, EC 5.4.3.8). Catalysed by glutamate-1-semialdehyde 2,1-aminomutase: UFO1_0020.
(3) 5-Aminolevulinate <=> Porphobilinogen. 2 5-Aminolevulinate <=> Porphobilinogen + 2 H2O (R00036, EC 4.2.1.24). Catalysed by porphobilinogen synthase: UFO1_0019.
(4) Porphobilinogen <=> Hydroxymethylbilane. 4 Porphobilinogen + H2O <=> Hydroxymethylbilane + 4 Ammonia (R00084, EC 2.5.1.61). Catalysed by hydroxymethylbilane synthase: UFO1_0017.
(5) Hydroxymethylbilane <=> Uroporphyrinogen III. Hydroxymethylbilane <=> Uroporphyrinogen III + H2O (R03165, EC 4.2.1.75). Catalysed by uroporphyrinogen III methyltransferase / synthase: UFO1_0018.
(6) Uroporphyrinogen III <=> Precorrin 2. 2 S-Adenosyl-L-methionine + Uroporphyrinogen III <=> 2 S-Adenosyl-L-homocysteine + Precorrin 2 (R03194, EC 2.1.1.107). Catalysed by uroporphyrinogen III methyltransferase / synthase: UFO1_0018.
(7) Precorrin 2 <=> Sirohydrochlorin. Precorrin 2 + NAD+ <=> Sirohydrochlorin + NADH + H+ (R03947, EC 1.3.1.76). Catalysed by precorrin-2 dehydrogenase: UFO1_0015.
(8) Sirohydrochlorin <=> Siroheme. Reaction R02864. No gene is listed for this step.

[Reaction sequence 13 (genes listed for only part of it)]
(1) Phosphoenolpyruvate + D-Erythrose 4-phosphate <=> 2-Dehydro-3-deoxy-D-arabino-heptonate 7-phosphate. Phosphoenolpyruvate + D-Erythrose 4-phosphate + H2O <=> 2-Dehydro-3-deoxy-D-arabino-heptonate 7-phosphate + Orthophosphate (R01826, EC 2.5.1.54). Catalysed by 3-deoxy-7-phosphoheptulonate synthase: UFO1_1512, UFO1_2019, UFO1_2800.
(2) 2-Dehydro-3-deoxy-D-arabino-heptonate 7-phosphate <=> 3-Dehydroquinate. 2-Dehydro-3-deoxy-D-arabino-heptonate 7-phosphate <=> 3-Dehydroquinate + Orthophosphate (R03083, EC 4.2.3.4). Catalysed by 3-dehydroquinate synthase: UFO1_2234.
(3) 3-Dehydroquinate <=> 3-Dehydroshikimate. 3-Dehydroquinate <=> 3-Dehydroshikimate + H2O (R03084, EC 4.2.1.10). Catalysed by 3-dehydroquinate dehydratase II: UFO1_1938.
(4) 3-Dehydroshikimate <=> Shikimate. Reaction R02413. No gene is listed for this step.
(5) Shikimate <=> Shikimate 3-phosphate. ATP + Shikimate <=> ADP + Shikimate 3-phosphate (R02412, EC 2.7.1.71). Catalysed by shikimate kinase: UFO1_2235, UFO1_2802.
(6) Shikimate 3-phosphate <=> 5-O-(1-Carboxyvinyl)-3-phosphoshikimate. Phosphoenolpyruvate + Shikimate 3-phosphate <=> Orthophosphate + 5-O-(1-Carboxyvinyl)-3-phosphoshikimate (R03460, EC 2.5.1.19). Catalysed by 3-phosphoshikimate 1-carboxyvinyltransferase: UFO1_2020.
(7) 5-O-(1-Carboxyvinyl)-3-phosphoshikimate <=> Chorismate. 5-O-(1-Carboxyvinyl)-3-phosphoshikimate <=> Chorismate + Orthophosphate (R01714, EC 4.2.3.5). Catalysed by chorismate synthase: UFO1_2801.

[Reaction sequence 14 (genes listed for only part of it)]
(1) Ammonia <=> L-Glutamine. ATP + L-Glutamate + Ammonia <=> ADP + Orthophosphate + L-Glutamine (R00253, EC 6.3.1.2). Catalysed by glutamine synthetase: UFO1_1649, UFO1_1650.
(2) L-Glutamine <=> Carbamoyl phosphate. 2 ATP + L-Glutamine + HCO3- + H2O <=> 2 ADP + Orthophosphate + L-Glutamate + Carbamoyl phosphate (R00575, EC 6.3.5.5). Catalysed by carbamoyl-phosphate synthase large subunit: UFO1_1604; carbamoyl-phosphate synthase small subunit: UFO1_1603.
(3) Carbamoyl phosphate <=> L-Citrulline. Carbamoyl phosphate + L-Ornithine <=> Orthophosphate + L-Citrulline (R01398, EC 2.1.3.3). Catalysed by ornithine carbamoyltransferase: UFO1_0618, UFO1_1845.
(4) L-Citrulline <=> N-(L-Arginino)succinate. ATP + L-Citrulline + L-Aspartate <=> AMP + Diphosphate + N-(L-Arginino)succinate (R01954, EC 6.3.4.5). Catalysed by argininosuccinate synthase: UFO1_0619.
(5) N-(L-Arginino)succinate <=> L-Arginine. N-(L-Arginino)succinate <=> Fumarate + L-Arginine (R01086, EC 4.3.2.1). Catalysed by argininosuccinate lyase: UFO1_0620.
(6) L-Arginine <=> CO2 + Ammonia. Reaction R13308. No gene is listed for this step.

[Reaction sequence 15 (genes listed for only part of it)]
(1) L-Valine <=> 3-Methyl-2-oxobutanoic acid. Reaction R01214 (UFO1_0621, UFO1_4578), as in step 5 of reaction sequence 1.
(2) 3-Methyl-2-oxobutanoic acid <=> 2-Dehydropantoate. 5,10-Methylenetetrahydrofolate + 3-Methyl-2-oxobutanoic acid + H2O <=> Tetrahydrofolate + 2-Dehydropantoate (R01226, EC 2.1.2.11). Catalysed by 3-methyl-2-oxobutanoate hydroxymethyltransferase: UFO1_0438.
(3) 2-Dehydropantoate <=> (R)-Pantoate. Reaction R02472. No gene is listed for this step.
(4) New starting compound: L-Aspartate <=> beta-Alanine. L-Aspartate <=> beta-Alanine + CO2 (R00489, EC 4.1.1.11). Catalysed by aspartate 1-decarboxylase: UFO1_0440.
(5) (R)-Pantoate + beta-Alanine <=> Pantothenate. ATP + (R)-Pantoate + beta-Alanine <=> AMP + Diphosphate + Pantothenate (R02473, EC 6.3.2.1). Catalysed by pantoate--beta-alanine ligase: UFO1_0439.

[Reaction sequence 16]
(1) Chorismate <=> Prephenate (R01715, EC 5.4.99.5). Catalysed by chorismate mutase: UFO1_2668; chorismate mutase: UFO1_2032.
(2) Prephenate <=> Phenylpyruvate. Prephenate <=> Phenylpyruvate + H2O + CO2 (R01373, EC 4.2.1.51). Catalysed by prephenate dehydratase: UFO1_2791.
(3) Phenylpyruvate <=> L-Phenylalanine. L-Phenylalanine + 2-Oxoglutarate <=> Phenylpyruvate + L-Glutamate (R00694, EC 2.6.1.1, 2.6.1.9). Catalysed by histidinol-phosphate aminotransferase: UFO1_1374; aspartate aminotransferase: UFO1_1459.

[Reaction sequence 17 (genes listed for only part of it)]
(1) D-Glucose 1-phosphate <=> ADP-glucose. ATP + D-Glucose 1-phosphate <=> Diphosphate + ADP-glucose (R00948, EC 2.7.7.27). Catalysed by glucose-1-phosphate adenylyltransferase: UFO1_4377, UFO1_4378, UFO1_4382, UFO1_4383.
(2) ADP-glucose <=> Amylose. ADP-glucose + Amylose <=> ADP + Amylose (R02421, EC 2.4.1.21). Catalysed by starch synthase: UFO1_4376.
(3) Amylose <=> Starch (R02110, EC 2.4.1.18). Catalysed by 1,4-alpha-glucan branching enzyme: UFO1_4379.
(4) Starch <=> Maltodextrin. Reaction R11261. No gene is listed for this step.
(5) Maltodextrin <=> 1-alpha-D-[(1->4)-alpha-D-Glucosyl](n-1)-alpha-D-glucopyranoside. Reaction R01824. No gene is listed for this step.
(6) 1-alpha-D-[(1->4)-alpha-D-Glucosyl](n-1)-alpha-D-glucopyranoside <=> alpha,alpha-Trehalose. Reaction R11256. No gene is listed for this step.

[Further reactions]
  Acetyl-CoA <=> Acetoacetyl-CoA. 2 Acetyl-CoA <=> CoA + Acetoacetyl-CoA (R00238, EC 2.3.1.9). Catalysed by acetyl-CoA C-acetyltransferase: UFO1_0207, UFO1_3093, UFO1_3282, UFO1_3314, UFO1_3688.
  trans-Anhydromevalonate 5-phosphate <=> Isopentenyl phosphate. trans-Anhydromevalonate 5-phosphate <=> Isopentenyl phosphate + CO2 (R12895, EC 4.1.1.126). Catalysed by flavin prenyltransferase: UFO1_2088.
  Uroporphyrinogen III <=> Coproporphyrinogen III. Uroporphyrinogen III <=> Coproporphyrinogen III + 4 CO2 (R03197, EC 4.1.1.37). Catalysed by uroporphyrinogen decarboxylase: UFO1_2826.
  2-Phosphoglycolate <=> Glycolate. 2-Phosphoglycolate + H2O <=> Glycolate + Orthophosphate (R01334, EC 3.1.3.18). Catalysed by phosphoglycolate phosphatase: UFO1_0213, UFO1_4435.
  Glycolate + Oxygen <=> Glyoxylate + Hydrogen peroxide (R00475, EC 1.1.3.15). Catalysed by glycolate dehydrogenase FAD-linked subunit: UFO1_0706, UFO1_2771; glycolate dehydrogenase iron-sulfur subunit: UFO1_0707, UFO1_2772.
  Hydrogen peroxide <=> Oxygen. 2 Hydrogen peroxide <=> Oxygen + 2 H2O (R00009, EC 1.11.1.6). Catalysed by catalase: UFO1_1192.
  Glyoxylate + L-Glutamate <=> 2-Oxoglutarate + Glycine. Glycine + 2-Oxoglutarate <=> Glyoxylate + L-Glutamate (R00372, EC 2.6.1.-). Catalysed by 2-aminoadipate transaminase: UFO1_0406.
  Glycine <=> L-Serine. 5,10-Methylenetetrahydrofolate + Glycine + H2O <=> Tetrahydrofolate + L-Serine (R00945, EC 2.1.2.1). Catalysed by glycine hydroxymethyltransferase: UFO1_4281.
  Hydroxypyruvate <=> D-Glycerate. D-Glycerate + NAD+ <=> Hydroxypyruvate + NADH + H+ (R01388, EC 1.1.1.26, 1.1.1.29). Catalysed by glyoxylate reductase: UFO1_0889; glycerate dehydrogenase: UFO1_0103, UFO1_3142, UFO1_4550.
  Glycine <=> Ammonia. Glycine + Tetrahydrofolate + NAD+ <=> 5,10-Methylenetetrahydrofolate + Ammonia + CO2 + NADH + H+ (R01221, EC 1.4.1.27). Catalysed by glycine cleavage system P protein (glycine dehydrogenase) subunit 1: UFO1_2001; glycine cleavage system P protein (glycine dehydrogenase) subunit 2: UFO1_2002; dihydrolipoyl dehydrogenase: UFO1_2006; glycine cleavage system T protein (aminomethyltransferase): UFO1_1999; glycine cleavage system H protein: UFO1_2000.
  1,4-Dihydroxy-2-naphthoate + all-trans-Polyprenyl diphosphate <=> Demethylmenaquinol. all-trans-Polyprenyl diphosphate + 1,4-Dihydroxy-2-naphthoate <=> Demethylmenaquinol + Diphosphate + CO2 (R10757, EC 2.5.1.74). Catalysed by 1,4-dihydroxy-2-naphthoate polyprenyltransferase: UFO1_3254.
  Demethylmenaquinol <=> Menaquinol. Demethylmenaquinol + S-Adenosyl-L-methionine <=> Menaquinol + S-Adenosyl-L-homocysteine (R09736, EC 2.1.1.163). Catalysed by demethylmenaquinone methyltransferase / 2-methoxy-6-polyprenyl-1,4-benzoquinol methylase: UFO1_4736.
  4-Hydroxybenzoate + all-trans-Polyprenyl diphosphate <=> 4-Hydroxy-3-polyprenylbenzoate. all-trans-Polyprenyl diphosphate + 4-Hydroxybenzoate <=> 4-Hydroxy-3-polyprenylbenzoate + Diphosphate (R05000, EC 2.5.1.39). Catalysed by 4-hydroxybenzoate polyprenyltransferase: UFO1_3019.
  4-Hydroxy-3-polyprenylbenzoate <=> 2-Polyprenylphenol. 2-Polyprenylphenol + CO2 <=> 4-Hydroxy-3-polyprenylbenzoate (R04985, EC 4.1.1.98). Catalysed by 4-hydroxy-3-polyprenylbenzoate decarboxylase: UFO1_3020; flavin prenyltransferase: UFO1_2088.
  2-Methoxy-6-all-trans-polyprenyl-1,4-benzoquinol <=> 5-Methoxy-2-methyl-3-(all-trans-polyprenyl)benzene-1,4-diol. S-Adenosyl-L-methionine + 2-Methoxy-6-all-trans-polyprenyl-1,4-benzoquinol <=> S-Adenosyl-L-homocysteine + 5-Methoxy-2-methyl-3-(all-trans-polyprenyl)benzene-1,4-diol (R09737, EC 2.1.1.201). Catalysed by demethylmenaquinone methyltransferase / 2-methoxy-6-polyprenyl-1,4-benzoquinol methylase: UFO1_4736.
  3,4-Dihydroxy-L-phenylalanine <=> 4,5-seco-Dopa. 3,4-Dihydroxy-L-phenylalanine + Oxygen <=> 4,5-seco-Dopa (R08836, EC 1.13.11.-). Catalysed by 4,5-DOPA dioxygenase extradiol: UFO1_1341.
  D-Fructose 6-phosphate <=> D-Mannose 6-phosphate. D-Mannose 6-phosphate <=> D-Fructose 6-phosphate (R00772, EC 5.3.1.8). Catalysed by mannose-6-phosphate isomerase: UFO1_3954; mannose-1-phosphate guanylyltransferase / mannose-6-phosphate isomerase: UFO1_4145.
  D-Mannose 6-phosphate <=> D-Mannose 1-phosphate (R01818, EC 5.4.2.8). Catalysed by phosphomannomutase: UFO1_4140; phosphomannomutase / phosphoglucomutase: UFO1_0072.
  D-Mannose 1-phosphate <=> GDP-mannose. GTP + D-Mannose 1-phosphate <=> Diphosphate + GDP-mannose (R00885, EC 2.7.7.13). Catalysed by mannose-1-phosphate guanylyltransferase: UFO1_1096, UFO1_3705; mannose-1-phosphate guanylyltransferase / mannose-6-phosphate isomerase: UFO1_4145.
  Anthraniloyl-CoA <=> 2-Methylquinolin-4-ol. Anthraniloyl-CoA + 2 Malonyl-CoA <=> 2-Methylquinolin-4-ol + 3 CO2 + 3 CoA (R12049, EC 2.3.1.-). Catalysed by acyl carrier protein: UFO1_2066.
  Indoleglycerol phosphate <=> Indole. Indoleglycerol phosphate <=> Indole + D-Glyceraldehyde 3-phosphate (R02340, EC 4.2.1.20). Catalysed by tryptophan synthase alpha chain: UFO1_2794; tryptophan synthase beta chain: UFO1_2795.
  L-Methionine <=> S-Adenosyl-L-methionine. Orthophosphate + Diphosphate + S-Adenosyl-L-methionine <=> ATP + L-Methionine + H2O (R00177, EC 2.5.1.6). Catalysed by S-adenosylmethionine synthetase: UFO1_2393.
  (2-Aminobenzoyl)acetyl-CoA <=> (2-Aminobenzoyl)acetate. (2-Aminobenzoyl)acetyl-CoA + H2O <=> (2-Aminobenzoyl)acetate + CoA (R11542, EC 3.1.2.32). Catalysed by 2-aminobenzoylacetyl-CoA thioesterase: UFO1_3636.
  (S)-Malate <=> Oxaloacetate. (S)-Malate + NAD+ <=> Oxaloacetate + NADH + H+ (R00342, EC 1.1.1.37). Catalysed by malate dehydrogenase: UFO1_4059.
  L-Serine <=> O-Acetyl-L-serine. L-Serine + Acetyl-CoA <=> O-Acetyl-L-serine + CoA (R00586, EC 2.3.1.30). Catalysed by serine O-acetyltransferase: UFO1_0541.
  L-Ornithine <=> D-Ornithine (R00672, EC 5.1.1.12). Catalysed by ornithine racemase: UFO1_0168.
  L-Arogenate <=> L-Phenylalanine. L-Arogenate <=> L-Phenylalanine + H2O + CO2 (R00691, EC 4.2.1.51). Catalysed by prephenate dehydratase: UFO1_2791.
  trans,trans-Farnesyl diphosphate <=> di-trans,poly-cis-Undecaprenyl diphosphate. trans,trans-Farnesyl diphosphate + 8 Isopentenyl diphosphate <=> di-trans,poly-cis-Undecaprenyl diphosphate + 8 Diphosphate (R06447, EC 2.5.1.31). Catalysed by undecaprenyl diphosphate synthase: UFO1_2542.
  Acyl-carrier protein + Malonyl-CoA <=> Malonyl-[acyl-carrier protein]. Malonyl-CoA + Acyl-carrier protein <=> CoA + Malonyl-[acyl-carrier protein] (R01626, EC 2.3.1.39). Catalysed by [acyl-carrier-protein] S-malonyltransferase: UFO1_2064.
  Acetyl-CoA <=> Malonyl-CoA. ATP + Acetyl-CoA + HCO3- <=> ADP + Orthophosphate + Malonyl-CoA (R00742, EC 6.4.1.2). Catalysed by acetyl-CoA carboxylase, biotin carboxylase subunit: UFO1_2729, UFO1_4066; acetyl-CoA carboxylase biotin carboxyl carrier protein: UFO1_2732.
  Malonyl-CoA <=> Dodecanoyl-[acyl-carrier protein]. Malonyl-CoA + Acetyl-CoA <=> Dodecanoyl-[acyl-carrier protein] (R11671). Catalysed by 3-oxoacyl-[acyl-carrier protein] reductase: UFO1_1421, UFO1_2065, UFO1_3687, UFO1_3728; [acyl-carrier-protein] S-malonyltransferase: UFO1_2064.
  L-Aspartate <=> Oxaloacetate. L-Aspartate + 2-Oxoglutarate <=> Oxaloacetate + L-Glutamate (R00355, EC 2.6.1.1). Catalysed by aspartate aminotransferase: UFO1_1459.
  Oxaloacetate <=> Phosphoenolpyruvate. ATP + Oxaloacetate <=> ADP + Phosphoenolpyruvate + CO2 (R00341, EC 4.1.1.49). Catalysed by phosphoenolpyruvate carboxykinase (ATP): UFO1_2132, UFO1_2621.

This pathway is Biosynthesis of secondary metabolites - Pelosinus sp. UFO1.
KEGG pathway puf01110
Class: Pathway map
